Reactions with no subsystem in Salmonella enterica subsp enterica serovar Agona str 37 F 02
Subsystem of AGORA2 Salmonella enterica subsp enterica serovar Agona str 37 F 02, a genome-scale metabolic model of Salmonella enterica subsp enterica serovar Agona str 37 F 02, version 2.01. It holds 32 reactions and 22 genes.

1. ATP synthase (four protons for one ATP), periplasmatic
   ADP [cytosol] + 4 proton [periplasm] + hydrogenphosphate [cytosol] -> ATP [cytosol] + Water [cytosol] + 3 proton [cytosol]

2. cytochrome oxidase bd (ubiquinol-8: 2 protons), periplasmatic
   2 proton [cytosol] + 0.5 O2 [cytosol] + Ubiquinol-8 [cytosol] -> Water [cytosol] + 2 proton [periplasm] + Ubiquinone-8 [cytosol]

3. formate dehydrogenase (quinone-8: 2 protons), periplasmatic
   Formate [cytosol] + 3 proton [cytosol] + Ubiquinone-8 [cytosol] -> Carbon dioxide [cytosol] + 2 proton [periplasm] + Ubiquinol-8 [cytosol]

4. Fe2 NAD oxidoreductase
   2 Fe2+ + proton + Nicotinamide adenine dinucleotide <-> 2 Fe3+ + Nicotinamide adenine dinucleotide - reduced  (cytosol)
   Genes: SA37_RS22565
   MetaNetX MNXR7459

5. bio1
   0.0079397 10-Formyltetrahydrofolate + 0.0079397 2-Demethylmenaquinone 8 + 0.0079397 5-Methyltetrahydrofolate + 0.0079397 acyl carrier protein + 0.0018061 Peptidoglycan polymer (n subunits) + 0.0079397 Adenosylcobalamin + 0.26756 L-alanine + 0.0079397 S-Adenosyl-L-methionine + 0.1934 L-arginine + 0.14833 L-asparagine + 0.14833 L-aspartate + 41.2914 ATP + 0.0079397 calcium(2+) + 0.0079397 Chloride + 0.0085871 cardiolipin (tetraoctadecanoyl, n-C18:0) + 0.0085871 cardiolipin (14-methyl-hexadecanoyl, anteiso-C17) + 0.0085871 cardiolipin (15-methyl-hexadecanoyl, iso-C17) + 0.0079397 Coenzyme A + 0.0079397 Co2+ + 0.025039 core oligosaccharide lipid A + 0.026124 CTP + 0.0079397 Cu2+ + 0.056954 L-cysteine + 0.012872 dATP + 0.014001 dCTP + 0.014001 dGTP + DNA replication + 0.02504 dTDP-L-rhamnose + 0.012872 dTTP + 0.0079397 Flavin adenine dinucleotide oxidized + 0.0079397 Fe2+ + 0.0079397 Fe3+ + 0.261 L-glutamine + 0.261 L-glutamate + 0.40933 Glycine + 0.0079397 Reduced glutathione + 0.042403 GTP + 41.257 proton + 0.081948 L-histidine + 0.27043 L-isoleucine + 0.0079397 potassium + 0.02504 KDO(2)-lipid IV(A) with laurate + 0.34746 L-leucine + 0.3237 L-lysine + 0.1135 L-methionine + 0.0079397 magnesium + 0.0079397 Mn2+ + 0.0079397 Menaquinone 8 + 0.0079397 Nicotinamide adenine dinucleotide + 0.0079397 Nicotinamide adenine dinucleotide phosphate + 0.0085871 phosphatidylethanolamine (dioctadecanoyl, n-C18:0) + 0.0085871 Phosphatidylethanolamine (14-methyl-hexadecanoyl, anteiso-C17) + 0.0085871 Phosphatidylethanolamine (15-methyl-hexadecanoyl, iso-C17) + 0.0085871 Phosphatidylglycerol (dioctadecanoyl, n-C18:0) + 0.0085871 Phosphatidylglycerol (14-methyl-hexadecanoyl, anteiso-C17) + 0.0085871 Phosphatidylglycerol (15-methyl-hexadecanoyl, iso-C17) + 0.17619 L-phenylalanine + 0.0079397 Protoheme + 0.16103 L-proline + Protein biosynthesis + 0.0079397 Putrescine + 0.0079397 Pyridoxal 5-phosphate + 0.0079397 Ubiquinone-8 + 0.0079397 Riboflavin + RNA transcription + 0.21675 L-serine + 0.0079397 Siroheme + 0.0079397 sulfate + 0.0079397 Spermidine + 0.0079397 5,6,7,8-Tetrahydrofolate + 0.0079397 Thiamine diphosphate + 0.18684 L-threonine + 0.054496 L-tryptophan + 0.11104 L-tyrosine + 0.0018061 Undecaprenyl diphosphate + 0.028225 UTP + 0.30772 L-valine + 0.0079397 Zinc -> 0.0072242 Peptidoglycan polymer (n-1 subunits) + 41.257 ADP + 0.0079397 apoprotein + Produced biomass + 0.0079397 Cobinamide + 0.0079397 5,6-Dimethylbenzimidazole + 45.354 Water + 41.2491 hydrogenphosphate + 0.18489 Diphosphate  (cytosol)

6. flavin reductase (NAD), EC 1.5.1.36, 1.5.1.41
   proton + Nicotinamide adenine dinucleotide - reduced + Riboflavin -> Nicotinamide adenine dinucleotide + Reduced riboflavin  (cytosol)
   Genes: SA37_RS14550
   MetaNetX MNXR82867

7. frdo, EC 1.18.1.2
   Reduced ferredoxin + Nicotinamide adenine dinucleotide phosphate -> Oxidized ferredoxin + proton + Nicotinamide adenine dinucleotide phosphate - reduced  (cytosol)
   Genes: SA37_RS20580 or WP_000796301.1

8. hydrogenase (ubiquinone-8: 2 protons), periplasmatic
   Hydrogen [cytosol] + 2 proton [cytosol] + Ubiquinone-8 [cytosol] -> 2 proton [periplasm] + Ubiquinol-8 [cytosol]

9. NADH dehydrogenase (ubiquinone-8 ), EC 1.6.5.3
   proton + Nicotinamide adenine dinucleotide - reduced + Ubiquinone-8 -> Nicotinamide adenine dinucleotide + Ubiquinol-8  (cytosol)
   Genes: SA37_RS17140 or WP_000211053.1
   MetaNetX MNXR83430

10. NADH dehydrogenase (ubiquinone-8 & 3.5 protons), periplasmatic
   4.5 proton [cytosol] + Nicotinamide adenine dinucleotide - reduced [cytosol] + Ubiquinone-8 [cytosol] -> 3.5 proton [periplasm] + Nicotinamide adenine dinucleotide [cytosol] + Ubiquinol-8 [cytosol]

11. Nitrate reductase (Ubiquinol-8), periplasmatic
   2 proton [cytosol] + Nitrate [cytosol] + Ubiquinol-8 [cytosol] -> Water [cytosol] + 2 proton [periplasm] + Nitrite [cytosol] + Ubiquinone-8 [cytosol]

12. Cytochrome c nitrite reductase, EC 1.7.2.2
   6 Ferricytochrome c + 2 Water + Ammonium <-> 6 Ferrocytochrome C + 8 proton + Nitrite  (cytosol)
   Genes: SA37_RS23835
   MetaNetX MNXR93873

13. Respiratory nitrate reductase, periplasmic (Ubiquinol), periplasmatic
   Nitrate [periplasm] + Ubiquinol-8 [cytosol] -> Water [periplasm] + Nitrite [periplasm] + Ubiquinone-8 [cytosol]

14. Ammonia-forming cytochrome c nitrite reductase, periplasmic (Menaquinol), periplasmatic
   2 proton [periplasm] + 3 Menaquinol 8 [cytosol] + Nitrite [periplasm] -> 2 Water [periplasm] + 3 Menaquinone 8 [cytosol] + Ammonium [periplasm]

15. Hydrogenase (menaquinone8: 2 protons), periplasmatic
   Hydrogen [cytosol] + 2 proton [cytosol] + Menaquinone 8 [cytosol] -> 2 proton [periplasm] + Menaquinol 8 [cytosol]

16. Cytochrome oxidase, proton pump (Menaquinol), periplasmatic
   4 proton [cytosol] + Menaquinol 8 [cytosol] + 0.5 O2 [cytosol] -> Water [cytosol] + 4 proton [periplasm] + Menaquinone 8 [cytosol]

17. NADH dehydrogenase (menaquinone-8 & 0 protons), EC 1.6.5.3
   proton + Menaquinone 8 + Nicotinamide adenine dinucleotide - reduced -> Menaquinol 8 + Nicotinamide adenine dinucleotide  (cytosol)
   Genes: SA37_RS17140 or WP_000211053.1
   MetaNetX MNXR83428

18. cytochrome oxidase bd (menaquinol-8: 2 protons), periplasmatic
   2 proton [cytosol] + Menaquinol 8 [cytosol] + 0.5 O2 [cytosol] -> Water [cytosol] + 2 proton [periplasm] + Menaquinone 8 [cytosol]

19. Dimethyl sulfoxide reductase (Menaquinol 8), EC 1.8.5.3
   Dimethyl sulfoxide + Menaquinol 8 -> Dimethyl sulfide + Water + Menaquinone 8  (cytosol)
   Genes: (SA37_RS10795 or SA37_RS10575) and (SA37_RS10570 or SA37_RS10800 or SA37_RS26705) and (SA37_RS10580 or SA37_RS10790 or SA37_RS16060)
   MetaNetX MNXR26703

20. Dimethyl sulfoxide reductase (Menaquinol), periplasmatic
   Dimethyl sulfoxide [periplasm] + Menaquinol 8 [cytosol] -> Dimethyl sulfide [periplasm] + Water [periplasm] + Menaquinone 8 [cytosol]

21. Nitrate reductase (Menaquinol-8), periplasmatic
   2 proton [cytosol] + Menaquinol 8 [cytosol] + Nitrate [cytosol] -> Water [cytosol] + 2 proton [periplasm] + Menaquinone 8 [cytosol] + Nitrite [cytosol]

22. Respiratory nitrate reductase, periplasmic (Menaquinol), periplasmatic
   Menaquinol 8 [cytosol] + Nitrate [periplasm] -> Water [periplasm] + Menaquinone 8 [cytosol] + Nitrite [periplasm]

23. Ammonia-forming cytochrome c nitrite reductase, periplasmic (Ubiquinol), periplasmatic
   2 proton [periplasm] + Nitrite [periplasm] + 3 Ubiquinol-8 [cytosol] -> 2 Water [periplasm] + Ammonium [periplasm] + 3 Ubiquinone-8 [cytosol]

24. Trimethylamine N-oxide reductase (menaquinol 8), EC 1.6.6.9
   proton + Menaquinol 8 + Trimethylamine N-oxide -> Water + Menaquinone 8 + trimethylamine  (cytosol)
   Genes: (SA37_RS10580 or SA37_RS10790 or SA37_RS16060) and (SA37_RS10795 or SA37_RS10575) and (SA37_RS10570 or SA37_RS10800 or SA37_RS26705)
   MetaNetX MNXR26708

25. Trimethylamine N-oxide reductase menaquinol 8 (extracellular) irreversible, periplasmatic
   proton [periplasm] + Menaquinol 8 [cytosol] + Trimethylamine N-oxide [periplasm] -> Water [periplasm] + Menaquinone 8 [cytosol] + trimethylamine [periplasm]

26. Trimethylamine N-oxide reductase demethylmenaquinol 8 (extracellular), periplasmatic
   2-Demethylmenaquinol 8 [cytosol] + proton [periplasm] + Trimethylamine N-oxide [periplasm] <-> 2-Demethylmenaquinone 8 [cytosol] + Water [periplasm] + trimethylamine [periplasm]

27. Hydrogenase (Demethylmenaquinone-8: 2 protons), EC 1.12.99.6
   2-Demethylmenaquinone 8 + Hydrogen -> 2-Demethylmenaquinol 8  (cytosol)
   Genes: (SA37_RS21780 or SA37_RS12795 or SA37_RS07570) and (SA37_RS12800 or SA37_RS21775 or SA37_RS07585)
   MetaNetX MNXR69268

28. Dimethyl sulfoxide reductase (Demethylmenaquinol 8), EC 1.8.5.3
   2-Demethylmenaquinol 8 + Dimethyl sulfoxide -> 2-Demethylmenaquinone 8 + Dimethyl sulfide + Water  (cytosol)
   Genes: (SA37_RS10580 or SA37_RS10790 or SA37_RS16060) and (SA37_RS10795 or SA37_RS10575) and (SA37_RS26705 or SA37_RS10570 or SA37_RS10800)
   MetaNetX MNXR26772

29. NADH dehydrogenase (demethylmenaquinone-8 & 0 protons), EC 1.6.5.3
   2-Demethylmenaquinone 8 + proton + Nicotinamide adenine dinucleotide - reduced -> 2-Demethylmenaquinol 8 + Nicotinamide adenine dinucleotide  (cytosol)
   Genes: SA37_RS17140 or WP_000211053.1
   MetaNetX MNXR26765

30. Dimethyl sulfoxide reductase (2-demethylmenaquinone), periplasmatic
   2-Demethylmenaquinol 8 [cytosol] + Dimethyl sulfoxide [periplasm] -> 2-Demethylmenaquinone 8 [cytosol] + Dimethyl sulfide [periplasm] + Water [periplasm]

31. Trimethylamine N-oxide reductase (demethylmenaquinol 8), EC 1.6.6.9
   2-Demethylmenaquinol 8 + proton + Trimethylamine N-oxide -> 2-Demethylmenaquinone 8 + Water + trimethylamine  (cytosol)
   Genes: (SA37_RS10575 or SA37_RS10795) and (SA37_RS10800 or SA37_RS10570 or SA37_RS26705) and (SA37_RS16060 or SA37_RS10580 or SA37_RS10790)
   MetaNetX MNXR26771

32. sn-glycerol 3-phosphate:quinone oxidoreductase
   Glycerol 3-phosphate + Chinone <-> Dihydroxyacetone phosphate + Hydroquinone  (cytosol)
   Genes: WP_000448178.1

Genes: SA37_RS10795, SA37_RS10575, SA37_RS10570, SA37_RS10800, SA37_RS26705, SA37_RS10580, SA37_RS10790, SA37_RS16060, SA37_RS22565, SA37_RS14550, SA37_RS20580, WP_000796301.1, SA37_RS21780, SA37_RS12795, SA37_RS07570, SA37_RS12800, SA37_RS21775, SA37_RS07585, SA37_RS17140, WP_000211053.1, SA37_RS23835, WP_000448178.1